Aminoacyl-tRNA biosynthesis - Cobetia sp. UIB-001
KEGG pathway cobu00970
Organism: Cobetia sp. UIB-001 (Prokaryotes > Bacteria > other Gammaproteobacteria > Cobetia)
Derived from the reference map by orthology, which does not show that the pathway is active here.
Only part of this genome's gene assignments is listed here.
Class: Genetic Information Processing > Translation

Reactions
  L-Asparaginyl-tRNA(Asn) => L-Aspartyl-tRNA(Asn). L-Asparaginyl-tRNA(Asn) + L-Glutamate + Orthophosphate + ADP <=> L-Aspartyl-tRNA(Asn) + L-Glutamine + ATP + H2O (R04212, EC 6.3.5.6). Catalysed by aspartyl-tRNA(Asn)/glutamyl-tRNA(Gln) amidotransferase subunit B: gatB (HA399_03365).
  Glutaminyl-tRNA => L-Glutamyl-tRNA(Gln). Glutaminyl-tRNA + L-Glutamate + Orthophosphate + ADP <=> L-Glutamyl-tRNA(Gln) + L-Glutamine + ATP + H2O (R03905, EC 6.3.5.7). Catalysed by aspartyl-tRNA(Asn)/glutamyl-tRNA(Gln) amidotransferase subunit B: gatB.
  Glycine => Glycyl-tRNA(Gly). ATP + Glycine + tRNA(Gly) <=> AMP + Diphosphate + Glycyl-tRNA(Gly) (R03654, EC 6.1.1.14). Catalysed by glycyl-tRNA synthetase alpha chain: glyQ (HA399_00045).
